One subsystem of Bekaert2010_horse_inferred_metabolic_network (BioModels MODEL1008120005), a genome-scale metabolic model of Equus caballus: 233 reactions (part 4 of 4).

reaction | equation | compartment | EC | gene rule | PMID
H2O transport, mitochondrial | H2O_H2O [cytosol] <=> H2O_H2O [mitochondria] | several | - | - | -
ISO_85 | H2O_H2O [mitochondria] + (R)-S-Lactoylglutathione_C13H20N3O8S [cytosol] + H2O_H2O [cytosol] + (R)-S-Lactoylglutathione_C13H20N3O8S [mitochondria] => D-Lactate_C3H5O3 [mitochondria] + Reduced glutathione_C10H16N3O6S [cytosol] + Reduced glutathione_C10H16N3O6S [mitochondria] + H+_H [mitochondria] + D-Lactate_C3H5O3 [cytosol] + H+_H [cytosol] | several | 3.1.2.6 | - | -
ISO_132 | Phosphatidylcholine (homo sapiens)_C8H18NO4PFULLRCO2FULLR2CO2 [GolgiApparatus] + H2O_H2O [mitochondria] + H2O_H2O [GolgiApparatus] + H2O_H2O [endoplasmicReticulum] + Phosphatidylcholine (homo sapiens)_C8H18NO4PFULLRCO2FULLR2CO2 [mitochondria] + Phosphatidylcholine (homo sapiens)_C8H18NO4PFULLRCO2FULLR2CO2 [endoplasmicReticulum] => phosphatidic acid (homo sapiens)_C3H5O4PFULLRCO2FULLR2CO2 [endoplasmicReticulum] + phosphatidic acid (homo sapiens)_C3H5O4PFULLRCO2FULLR2CO2 [mitochondria] + phosphatidic acid (homo sapiens)_C3H5O4PFULLRCO2FULLR2CO2 [GolgiApparatus] + Choline_C5H14NO [GolgiApparatus] + H+_H [GolgiApparatus] + Choline_C5H14NO [mitochondria] + Choline_C5H14NO [endoplasmicReticulum] + H+_H [endoplasmicReticulum] + H+_H [mitochondria] | several | 3.1.4.4 | - | -
ISO_65 | Xyl-L-Ser (protein)_C5H9O4X [GolgiApparatus] + 2 Nicotinamide adenine dinucleotide phosphate - reduced_C21H26N7O17P3 [endoplasmicReticulum] + Testosterone_C19H28O2 [endoplasmicReticulum] + Androstenedione_C19H26O2 [endoplasmicReticulum] + UDPgalactose_C15H22N2O17P2 [GolgiApparatus] + 2 H+_H [endoplasmicReticulum] => UDP_C9H11N2O12P2 [GolgiApparatus] + H+_H [GolgiApparatus] + Gal-Xyl-L-Ser (protein)_C11H19O9X [GolgiApparatus] + androstanedione_C19H28O2 [endoplasmicReticulum] + 2 Nicotinamide adenine dinucleotide phosphate_C21H25N7O17P3 [endoplasmicReticulum] + 5alpha-Dihydrotestosterone [endoplasmicReticulum] | several | 1.3.99.5, 2.4.1.133 | - | -
ISO_487 | H2O_H2O [mitochondria] + dUTP_C9H11N2O14P3 [nucleus] + dUTP_C9H11N2O14P3 [mitochondria] + H2O_H2O [nucleus] => dUMP_C9H11N2O8P [nucleus] + H+_H [nucleus] + Diphosphate_HO7P2 [nucleus] + dUMP_C9H11N2O8P [mitochondria] + Diphosphate_HO7P2 [mitochondria] + H+_H [mitochondria] | several | 3.6.1.23 | - | -
ISO_810 | phosphatidylinositol-3,4,5-trisphosphate (Homo sapiens)_C9H13O18P4FULLRCO2FULLR2CO2 [cytosol] + phosphatidylinositol-3,4,5-trisphosphate (Homo sapiens)_C9H13O18P4FULLRCO2FULLR2CO2 [nucleus] + H2O_H2O [cytosol] + H2O_H2O [nucleus] => phosphatidylinositol 4,5-bisphosphate (Homo sapiens)_C9H14O15P3FULLRCO2FULLR2CO2 [nucleus] + Phosphate_HO4P [cytosol] + phosphatidylinositol 4,5-bisphosphate (Homo sapiens)_C9H14O15P3FULLRCO2FULLR2CO2 [cytosol] + Phosphate_HO4P [nucleus] | several | 3.1.3.67 | - | -
ISO_870 | phosphatidylinositol 4,5-bisphosphate (Homo sapiens)_C9H14O15P3FULLRCO2FULLR2CO2 [nucleus] + phosphatidylinositol (homo sapiens)_C9H16O9PFULLRCO2FULLR2CO2 [nucleus] + phosphatidylinositol 4,5-bisphosphate (Homo sapiens)_C9H14O15P3FULLRCO2FULLR2CO2 [cytosol] + phosphatidylinositol (homo sapiens)_C9H16O9PFULLRCO2FULLR2CO2 [cytosol] + 1-Phosphatidyl-1D-myo-inositol 4-phosphate (Homo sapiens)_C9H15O12P2FULLRCO2FULLR2CO2 [cytosol] + 1-Phosphatidyl-1D-myo-inositol 4-phosphate (Homo sapiens)_C9H15O12P2FULLRCO2FULLR2CO2 [nucleus] + 3 H2O_H2O [cytosol] + 3 H2O_H2O [nucleus] => 3 diacylglycerol (homo sapiens)_C3H6OFULLRCO2FULLR2CO2 [cytosol] + 1D-myo-Inositol 1-phosphate_C6H11O9P [cytosol] + 3 H+_H [nucleus] + 1D-myo-Inositol 1-phosphate_C6H11O9P [nucleus] + 1D-myo-Inositol 1,4-bisphosphate_C6H10O12P2 [nucleus] + 3 diacylglycerol (homo sapiens)_C3H6OFULLRCO2FULLR2CO2 [nucleus] + 1D-myo-Inositol 1,4,5-trisphosphate_C6H9O15P3 [nucleus] + 1D-myo-Inositol 1,4,5-trisphosphate_C6H9O15P3 [cytosol] + 1D-myo-Inositol 1,4-bisphosphate_C6H10O12P2 [cytosol] + 3 H+_H [cytosol] | several | 3.1.4.11, 3.1.4.3 | - | -
ISO_514 | GTP_C10H12N5O14P3 [cytosol] + H2O_H2O [cytosol] + H2O_H2O [nucleus] + GTP_C10H12N5O14P3 [nucleus] => Formate_CH1O2 [cytosol] + 2-Amino-4-hydroxy-6-(erythro-1,2,3-trihydroxypropyl)dihydropteridine triphosphate_C9H12N5O13P3 [nucleus] + H+_H [nucleus] + 2-Amino-4-hydroxy-6-(erythro-1,2,3-trihydroxypropyl)dihydropteridine triphosphate_C9H12N5O13P3 [cytosol] + Formate_CH1O2 [nucleus] + H+_H [cytosol] | several | 3.5.4.16 | - | -
ISO_652 | 2-Amino-4-hydroxy-6-(erythro-1,2,3-trihydroxypropyl)dihydropteridine triphosphate_C9H12N5O13P3 [nucleus] + 2-Amino-4-hydroxy-6-(erythro-1,2,3-trihydroxypropyl)dihydropteridine triphosphate_C9H12N5O13P3 [cytosol] => Inorganic triphosphate_HO10P3 [nucleus] + 6-Pyruvoyl-5,6,7,8-tetrahydropterin [cytosol] + Inorganic triphosphate_HO10P3 [cytosol] + 6-Pyruvoyl-5,6,7,8-tetrahydropterin [nucleus] | several | 4.2.3.12 | - | -
ISO_353 | cAMP_C10H11N5O6P [cytosol] + 3',5'-Cyclic GMP_C10H11N5O7P [GolgiApparatus] + 2 H2O_H2O [GolgiApparatus] + cAMP_C10H11N5O6P [GolgiApparatus] + 3',5'-Cyclic GMP_C10H11N5O7P [cytosol] + 2 H2O_H2O [cytosol] => GMP_C10H12N5O8P [cytosol] + AMP_C10H12N5O7P [GolgiApparatus] + 2 H+_H [GolgiApparatus] + GMP_C10H12N5O8P [GolgiApparatus] + AMP_C10H12N5O7P [cytosol] + 2 H+_H [cytosol] | several | 3.1.4.17 | - | -
ISO_603 | UDP-N-acetyl-D-galactosamine_C17H25N3O17P2 [GolgiApparatus] + protein-linked serine or threonine residue (O-glycosylation site)_XH [GolgiApparatus] + 2 H2O_H2O [cytosol] + (alpha-D-mannosyl)2-beta-D-mannosyl-N-acetylglucosamine_C26H45NO21 [cytosol] => UDP_C9H11N2O12P2 [GolgiApparatus] + H+_H [GolgiApparatus] + beta-1,4-mannose-N-acetylglucosamine_C14H25NO11 [cytosol] + 2 D-Mannose_C6H12O6 [cytosol] + Tn antigen_C8H14NO5X [GolgiApparatus] | several | 3.2.1.24, 2.4.1.41 | - | -
ISO_937 | 5 ATP_C10H12N5O13P3 [cytosol] + phosphatidylethanolamine (homo sapiens)_C5H12NO4PFULLRCO2FULLR2CO2 [cytosol] + phosphatidylethanolamine (homo sapiens)_C5H12NO4PFULLRCO2FULLR2CO2 [extraorganism] + 5 H2O_H2O [cytosol] + phosphatidylserine (homo sapiens)_C6H11NO6PFULLRCO2FULLR2CO2 [extraorganism] + Phosphatidylcholine (homo sapiens)_C8H18NO4PFULLRCO2FULLR2CO2 [mitochondria] + phosphatidylserine (homo sapiens)_C6H11NO6PFULLRCO2FULLR2CO2 [cytosol] => 5 Phosphate_HO4P [cytosol] + Phosphatidylcholine (homo sapiens)_C8H18NO4PFULLRCO2FULLR2CO2 [cytosol] + phosphatidylethanolamine (homo sapiens)_C5H12NO4PFULLRCO2FULLR2CO2 [mitochondria] + phosphatidylethanolamine (homo sapiens)_C5H12NO4PFULLRCO2FULLR2CO2 [cytosol] + 5 ADP_C10H12N5O10P2 [cytosol] + phosphatidylserine (homo sapiens)_C6H11NO6PFULLRCO2FULLR2CO2 [mitochondria] + 5 H+_H [cytosol] + phosphatidylserine (homo sapiens)_C6H11NO6PFULLRCO2FULLR2CO2 [cytosol] | several | - | - | -
ISO_270 | 4 ATP_C10H12N5O13P3 [cytosol] + phosphatidylethanolamine (homo sapiens)_C5H12NO4PFULLRCO2FULLR2CO2 [cytosol] + phosphatidylethanolamine (homo sapiens)_C5H12NO4PFULLRCO2FULLR2CO2 [extraorganism] + 4 H2O_H2O [cytosol] + phosphatidylserine (homo sapiens)_C6H11NO6PFULLRCO2FULLR2CO2 [extraorganism] + phosphatidylserine (homo sapiens)_C6H11NO6PFULLRCO2FULLR2CO2 [cytosol] => 4 Phosphate_HO4P [cytosol] + phosphatidylethanolamine (homo sapiens)_C5H12NO4PFULLRCO2FULLR2CO2 [mitochondria] + phosphatidylethanolamine (homo sapiens)_C5H12NO4PFULLRCO2FULLR2CO2 [cytosol] + 4 ADP_C10H12N5O10P2 [cytosol] + phosphatidylserine (homo sapiens)_C6H11NO6PFULLRCO2FULLR2CO2 [mitochondria] + 4 H+_H [cytosol] + phosphatidylserine (homo sapiens)_C6H11NO6PFULLRCO2FULLR2CO2 [cytosol] | several | - | - | -
ISO_526 | phosphatidylethanolamine (homo sapiens)_C5H12NO4PFULLRCO2FULLR2CO2 [mitochondria] + 3 S-Adenosyl-L-methionine_C15H23N6O5S [mitochondria] + phosphatidylethanolamine (homo sapiens)_C5H12NO4PFULLRCO2FULLR2CO2 [endoplasmicReticulum] + 3 S-Adenosyl-L-methionine_C15H23N6O5S [endoplasmicReticulum] => 3 S-Adenosyl-L-homocysteine_C14H20N6O5S [mitochondria] + 3 S-Adenosyl-L-homocysteine_C14H20N6O5S [endoplasmicReticulum] + Phosphatidylcholine (homo sapiens)_C8H18NO4PFULLRCO2FULLR2CO2 [mitochondria] + 3 H+_H [endoplasmicReticulum] + 3 H+_H [mitochondria] + Phosphatidylcholine (homo sapiens)_C8H18NO4PFULLRCO2FULLR2CO2 [endoplasmicReticulum] | several | 2.1.1.17 | - | -
S-Adenosyl-L-methionine reversible transport, mitochondrial | S-Adenosyl-L-homocysteine_C14H20N6O5S [mitochondria] + S-Adenosyl-L-methionine_C15H23N6O5S [cytosol] <=> S-Adenosyl-L-homocysteine_C14H20N6O5S [cytosol] + S-Adenosyl-L-methionine_C15H23N6O5S [mitochondria] | several | - | - | -
ISO_707 | 3',5'-Cyclic GMP_C10H11N5O7P [cytosol] + H2O_H2O [cytosol] + H2O_H2O [nucleus] + 3',5'-Cyclic GMP_C10H11N5O7P [nucleus] => GMP_C10H12N5O8P [cytosol] + H+_H [nucleus] + GMP_C10H12N5O8P [nucleus] + H+_H [cytosol] | several | 3.1.4.17 | - | -
ISO_371 | cAMP_C10H11N5O6P [cytosol] + 2 ATP_C10H12N5O13P3 [cytosol] + 3',5'-Cyclic GMP_C10H11N5O7P [cytosol] + 2 H2O_H2O [cytosol] => 2 Phosphate_HO4P [cytosol] + cAMP_C10H11N5O6P [extraorganism] + 2 ADP_C10H12N5O10P2 [cytosol] + 2 H+_H [cytosol] + 3',5'-Cyclic GMP_C10H11N5O7P [extraorganism] | several | - | - | -
ISO_345 | 2 (alpha-D-mannosyl)7-beta-D-mannosyl-diacetylchitobiosyl-L-asparagine, isoform B (protein)_C64H107N2O50X [GolgiApparatus] + (alpha-D-mannosyl)5-beta-D-mannosyl-diacetylchitobiosyl-L-asparagine (protein)_C52H87N2O40X [GolgiApparatus] + (alpha-D-mannosyl)5-beta-D-mannosyl-diacetylchitobiosyl-L-asparagine (protein)_C52H87N2O40X [GolgiApparatus] + (alpha-D-mannosyl)7-beta-D-mannosyl-diacetylchitobiosyl-L-asparagine, isoform C (protein)_C64H107N2O50X [GolgiApparatus] + 13 H2O_H2O [GolgiApparatus] + (alpha-D-mannosyl)6-beta-D-mannosyl-diacetylchitobiosyl-L-asparagine (protein)_C58H97N2O45X [GolgiApparatus] + (alpha-D-mannosyl)6-beta-D-mannosyl-diacetylchitobiosyl-L-asparagine (protein)_C58H97N2O45X [GolgiApparatus] + 2 Ferricytochrome c_C42H54FeN8O6S2 [mitochondria] + (alpha-D-mannosyl)7-beta-D-mannosyl-diacetylchitobiosyl-L-asparagine, isoform A (protein)_C64H107N2O50X [GolgiApparatus] + 2 (alpha-D-mannosyl)6-beta-D-mannosyl-diacetylchitobiosyl-L-asparagine (protein)_C58H97N2O45X [GolgiApparatus] + Sulfite_O3S [cytosol] + 2 (alpha-D-mannosyl)8-beta-D-mannosyl-diacetylchitobiosyl-L-asparagine (protein)_C70H117N2O55X [GolgiApparatus] + (alpha-D-mannosyl)5-beta-D-mannosyl-diacetylchitobiosyl-L-asparagine (protein)_C52H87N2O40X [GolgiApparatus] + H2O_H2O [cytosol] => 3 (alpha-D-mannosyl)4-beta-D-mannosyl-diacetylchitobiosyl-L-asparagine (protein)_C46H77N2O35X [GolgiApparatus] + 2 Ferrocytochrome C_C42H54FeN8O6S2 [mitochondria] + (alpha-D-mannosyl)5-beta-D-mannosyl-diacetylchitobiosyl-L-asparagine (protein)_C52H87N2O40X [GolgiApparatus] + (alpha-D-mannosyl)5-beta-D-mannosyl-diacetylchitobiosyl-L-asparagine (protein)_C52H87N2O40X [GolgiApparatus] + (alpha-D-mannosyl)7-beta-D-mannosyl-diacetylchitobiosyl-L-asparagine, isoform C (protein)_C64H107N2O50X [GolgiApparatus] + (alpha-D-mannosyl)6-beta-D-mannosyl-diacetylchitobiosyl-L-asparagine (protein)_C58H97N2O45X [GolgiApparatus] + 2 (alpha-D-mannosyl)6-beta-D-mannosyl-diacetylchitobiosyl-L-asparagine (protein)_C58H97N2O45X [GolgiApparatus] + Sulfate_O4S [cytosol] + (alpha-D-mannosyl)7-beta-D-mannosyl-diacetylchitobiosyl-L-asparagine, isoform A (protein)_C64H107N2O50X [GolgiApparatus] + (alpha-D-mannosyl)6-beta-D-mannosyl-diacetylchitobiosyl-L-asparagine (protein)_C58H97N2O45X [GolgiApparatus] + 13 D-Mannose_C6H12O6 [GolgiApparatus] + 2 (alpha-D-mannosyl)5-beta-D-mannosyl-diacetylchitobiosyl-L-asparagine (protein)_C52H87N2O40X [GolgiApparatus] + 2 H+_H [cytosol] | several | 1.8.3.1, 3.2.1.113 | - | -
ISO_252 | 5alpha-Dihydrotestosterone glucuronide_C25H38O8 [cytosol] + 5 ATP_C10H12N5O13P3 [cytosol] + Etiocholan-3alpha-ol-17-one 3-glucuronide_C25H38O8 [cytosol] + testosterone glucuronide_C25H36O8 [cytosol] + 16-Glucuronide-estriol [cytosol] + androsterone glucuronide_C25H38O8 [cytosol] + 5 H2O_H2O [cytosol] => 16-Glucuronide-estriol [extraorganism] + 5alpha-Dihydrotestosterone glucuronide_C25H38O8 [extraorganism] + Etiocholan-3alpha-ol-17-one 3-glucuronide_C25H38O8 [extraorganism] + 5 Phosphate_HO4P [cytosol] + testosterone glucuronide_C25H36O8 [extraorganism] + 5 ADP_C10H12N5O10P2 [cytosol] + androsterone glucuronide_C25H38O8 [extraorganism] + 5 H+_H [cytosol] | several | - | - | -
ISO_848 | glucocerebroside (homo sapiens)_C24H46NO7FULLRCO [cytosol] + H2O_H2O [lysosome] + H2O_H2O [cytosol] + glucocerebroside (homo sapiens)_C24H46NO7FULLRCO [lysosome] => ceramide (homo sapiens)_C18H36NO2FULLRCO [lysosome] + D-Glucose_C6H12O6 [lysosome] + ceramide (homo sapiens)_C18H36NO2FULLRCO [cytosol] + D-Glucose_C6H12O6 [cytosol] | several | 3.2.1.45 | - | -
ISO_361 | 2 glucocerebroside (homo sapiens)_C24H46NO7FULLRCO [cytosol] + 2 ceramide (homo sapiens)_C18H36NO2FULLRCO [cytosol] <=> ceramide (homo sapiens)_C18H36NO2FULLRCO [endoplasmicReticulum] + glucocerebroside (homo sapiens)_C24H46NO7FULLRCO [GolgiApparatus] + ceramide (homo sapiens)_C18H36NO2FULLRCO [GolgiApparatus] + glucocerebroside (homo sapiens)_C24H46NO7FULLRCO [endoplasmicReticulum] | several | - | - | -
ISO_260 | L-Lactate_C3H5O3 [cytosol] => L-Lactate_C3H5O3 [mitochondria] | several | - | - | -
ISO_564 | ATP_C10H12N5O13P3 [cytosol] + Glycerol_C3H8O3 [mitochondria] + ATP_C10H12N5O13P3 [mitochondria] + Glycerol_C3H8O3 [cytosol] => Glycerol 3-phosphate_C3H7O6P [mitochondria] + ADP_C10H12N5O10P2 [mitochondria] + ADP_C10H12N5O10P2 [cytosol] + Glycerol 3-phosphate_C3H7O6P [cytosol] + H+_H [cytosol] + H+_H [mitochondria] | several | 2.7.1.30 | - | -
ISO_430 | Glycerol 3-phosphate_C3H7O6P [mitochondria] + Glycerol 3-phosphate_C3H7O6P [cytosol] + R total Coenzyme A_CO2FULLRC21H31N7O15P3S [mitochondria] + R total Coenzyme A_CO2FULLRC21H31N7O15P3S [cytosol] => lysophosphatidic acid (homo sapiens)_C3H6O5PFULLRCO2 [cytosol] + Coenzyme A_C21H32N7O16P3S [cytosol] + Coenzyme A_C21H32N7O16P3S [mitochondria] + lysophosphatidic acid (homo sapiens)_C3H6O5PFULLRCO2 [mitochondria] | several | 2.3.1.15 | - | -
glycerol-3-phosphate dehydrogenase (FAD), mitochondrial | Glycerol 3-phosphate_C3H7O6P [cytosol] + Flavin adenine dinucleotide oxidized_C27H31N9O15P2 [mitochondria] => Flavin adenine dinucleotide reduced_C27H33N9O15P2 [mitochondria] + Dihydroxyacetone phosphate_C3H5O6P [cytosol] | several | 1.1.99.5 | - | -
ISO_401 | Dihydroxyacetone phosphate_C3H5O6P [cytosol] + R total Coenzyme A_CO2FULLRC21H31N7O15P3S [cytosol] + R total Coenzyme A_CO2FULLRC21H31N7O15P3S [peroxisome] + Dihydroxyacetone phosphate_C3H5O6P [peroxisome] => Coenzyme A_C21H32N7O16P3S [cytosol] + Coenzyme A_C21H32N7O16P3S [peroxisome] + acyl-dihydroxyacetone phosphate_C3H4O6PFULLRCO [cytosol] + acyl-dihydroxyacetone phosphate_C3H4O6PFULLRCO [peroxisome] | several | 2.3.1.42 | - | -
ISO_631 | L-Thyroxine_C15H11I4NO4 [extraorganism] + Triiodothyronine_C15H12I3NO4 [extraorganism] <=> L-Thyroxine_C15H11I4NO4 [cytosol] + Triiodothyronine_C15H12I3NO4 [cytosol] | several | - | - | -
ISO_823 | Thiamin triphosphate_C12H16N4O10P3S [cytosol] + 3 hydroxide ion_HO [extraorganism] => Thiamin triphosphate_C12H16N4O10P3S [extraorganism] + 3 hydroxide ion_HO [cytosol] | several | - | - | -
gamma-glutamylcyclotransferase | 5-L-Glutamyl-L-alanine [extraorganism] => 5-Oxoproline [cytosol] + L-Alanine_C3H7NO2 [cytosol] | several | 2.3.2.4 | - | -
ISO_341 | CTP_C9H12N3O14P3 [nucleus] + N-Acetylneuraminate_C11H18NO9 [cytosol] + N-Acetylneuraminate_C11H18NO9 [nucleus] + CTP_C9H12N3O14P3 [cytosol] => CMP-N-acetylneuraminate_C20H29N4O16P [cytosol] + Diphosphate_HO7P2 [nucleus] + CMP-N-acetylneuraminate_C20H29N4O16P [nucleus] + Diphosphate_HO7P2 [cytosol] | several | 2.7.7.43 | - | -
CMP-Sia Golgi transport via CMP antiport | CMP-N-acetylneuraminate_C20H29N4O16P [cytosol] + CMP_C9H12N3O8P [GolgiApparatus] <=> CMP_C9H12N3O8P [cytosol] + CMP-N-acetylneuraminate_C20H29N4O16P [GolgiApparatus] | several | - | - | -
ISO_527 | phosphatidylinositol (homo sapiens)_C9H16O9PFULLRCO2FULLR2CO2 [cytosol] + 1-Phosphatidyl-1D-myo-inositol 4-phosphate (Homo sapiens)_C9H15O12P2FULLRCO2FULLR2CO2 [cytosol] + 1-Phosphatidyl-1D-myo-inositol 5-phosphate (Homo sapiens)_C9H15O12P2FULLRCO2FULLR2CO2 [cytosol] + phosphatidylinositol (homo sapiens)_C9H16O9PFULLRCO2FULLR2CO2 [endoplasmicReticulum] + 1-Phosphatidyl-1D-myo-inositol 5-phosphate (Homo sapiens)_C9H15O12P2FULLRCO2FULLR2CO2 [endoplasmicReticulum] + 3 ATP_C10H12N5O13P3 [cytosol] + 1-Phosphatidyl-1D-myo-inositol 4-phosphate (Homo sapiens)_C9H15O12P2FULLRCO2FULLR2CO2 [endoplasmicReticulum] + 3 ATP_C10H12N5O13P3 [endoplasmicReticulum] => phosphatidylinositol-3,4-bisphosphate (Homo sapiens)_C9H14O15P3FULLRCO2FULLR2CO2 [cytosol] + 3 ADP_C10H12N5O10P2 [cytosol] + phosphatidylinositol-3,5-bisphosphate (Homo sapiens)_C9H14O15P3FULLRCO2FULLR2CO2 [endoplasmicReticulum] + 3 ADP_C10H12N5O10P2 [endoplasmicReticulum] + 1-Phosphatidyl-1D-myo-inositol 3-phosphate (Homo sapiens)_C9H15O12P2FULLRCO2FULLR2CO2 [cytosol] + phosphatidylinositol-3,5-bisphosphate (Homo sapiens)_C9H14O15P3FULLRCO2FULLR2CO2 [cytosol] + phosphatidylinositol-3,4-bisphosphate (Homo sapiens)_C9H14O15P3FULLRCO2FULLR2CO2 [endoplasmicReticulum] + 1-Phosphatidyl-1D-myo-inositol 3-phosphate (Homo sapiens)_C9H15O12P2FULLRCO2FULLR2CO2 [endoplasmicReticulum] + 3 H+_H [endoplasmicReticulum] + 3 H+_H [cytosol] | several | 2.7.1.137 | - | -
dihydoorotic acid dehydrogenase (quinone10) | (S)-Dihydroorotate_C5H5N2O4 [cytosol] + Ubiquinone-10_C59H90O4 [mitochondria] => Ubiquinol-10_C59H92O4 [mitochondria] + Orotate_C5H3N2O4 [cytosol] | several | - | - | -
_3'-Phosphoadenylyl sufate Golgi transport | 3'-Phosphoadenylyl sulfate_C10H11N5O13P2S [cytosol] <=> 3'-Phosphoadenylyl sulfate_C10H11N5O13P2S [GolgiApparatus] | several | - | - | -
ISO_661 | Cob(II)alamin_C62H92CoN13O14P [cytosol] => Cob(II)alamin_C62H92CoN13O14P [mitochondria] | several | 2.5.1.17 | - | -
ISO_581 | Nicotinamide adenine dinucleotide phosphate_C21H25N7O17P3 [peroxisome] + Nicotinamide adenine dinucleotide phosphate_C21H25N7O17P3 [cytosol] + Isocitrate_C6H5O7 [peroxisome] + Isocitrate_C6H5O7 [cytosol] => 2-Oxoglutarate [cytosol] + CO2_CO2 [peroxisome] + 2-Oxoglutarate [peroxisome] + CO2_CO2 [cytosol] + Nicotinamide adenine dinucleotide phosphate - reduced_C21H26N7O17P3 [peroxisome] + Nicotinamide adenine dinucleotide phosphate - reduced_C21H26N7O17P3 [cytosol] | several | 1.1.1.42 | - | -
UDP-Glc Golgi transport via CMP antiport | UDPglucose_C15H22N2O17P2 [cytosol] + UMP_C9H11N2O9P [GolgiApparatus] <=> UMP_C9H11N2O9P [cytosol] + UDPglucose_C15H22N2O17P2 [GolgiApparatus] | several | - | - | -
ISO_502 | UDPglucose_C15H22N2O17P2 [cytosol] + UDP-N-acetyl-D-glucosamine_C17H25N3O17P2 [cytosol] + 2 UMP_C9H11N2O9P [GolgiApparatus] <=> 2 UMP_C9H11N2O9P [cytosol] + UDP-N-acetyl-D-glucosamine_C17H25N3O17P2 [GolgiApparatus] + UDPglucose_C15H22N2O17P2 [GolgiApparatus] | several | - | - | -
ISO_567 | 10-formyltetrahydrofolate-[Glu](7) [extraorganism] + 10-formyltetrahydrofolate-[Glu](6) [extraorganism] + ((N-acetyl-D-glucosaminyl)2-(alpha-D-mannosyl)2-beta-D-mannosyl-diacetylchitobiosyl)-L-asparagine (protein)_C50H83N4O35X [GolgiApparatus] + heptaglutamyl folate (DHF)_C49H55N13O24 [lysosome] + 10-formyltetrahydrofolate-[Glu](5) [extraorganism] + hexaglutamyl folate (THF)_C44H51N12O21 [extraorganism] + UDP-N-acetyl-D-glucosamine_C17H25N3O17P2 [GolgiApparatus] + pentaglutamyl folate (DHF)_C39H43N11O18 [extraorganism] + 10-formyltetrahydrofolate-[Glu](6) [lysosome] + pentaglutamyl folate (DHF)_C39H43N11O18 [lysosome] + pentaglutamyl folate (THF)_C39H45N11O18 [lysosome] + 18 H2O_H2O [extraorganism] + 10-formyltetrahydrofolate-[Glu](5) [lysosome] + haxglutamyl folate (DHF)_C44H49N12O21 [extraorganism] + 18 H2O_H2O [lysosome] + heptaglutamyl folate (THF)_C49H57N13O24 [lysosome] + haxglutamyl folate (DHF)_C44H49N12O21 [lysosome] + pentaglutamyl folate (THF)_C39H45N11O18 [extraorganism] + heptaglutamyl folate (THF)_C49H57N13O24 [extraorganism] + hexaglutamyl folate (THF)_C44H51N12O21 [lysosome] + 10-formyltetrahydrofolate-[Glu](7) [lysosome] + heptaglutamyl folate (DHF)_C49H55N13O24 [extraorganism] => 10-formyltetrahydrofolate-[Glu](6) [extraorganism] + 10-Formyltetrahydrofolate [lysosome] + 10-formyltetrahydrofolate-[Glu](5) [extraorganism] + 18 L-Glutamate_C5H8NO4 [lysosome] + hexaglutamyl folate (THF)_C44H51N12O21 [extraorganism] + UDP_C9H11N2O12P2 [GolgiApparatus] + N-Acetyl-beta-D-glucosaminyl-1,2-alpha-D-mannosyl-1,3-(N-acetyl-beta-D-glucosaminyl-1,2-alpha-D-mannosyl-1,6)-(N-acetyl-beta-D-glucosaminyl-1,4)-beta-D-mannosyl-1,4-N-acetyl-beta-D-glucosaminyl-R_C58H96N5O40X [GolgiApparatus] + H+_H [GolgiApparatus] + pentaglutamyl folate (DHF)_C39H43N11O18 [extraorganism] + 10-formyltetrahydrofolate-[Glu](6) [lysosome] + pentaglutamyl folate (DHF)_C39H43N11O18 [lysosome] + pentaglutamyl folate (THF)_C39H45N11O18 [lysosome] + 7,8-Dihydrofolate [extraorganism] + 10-formyltetrahydrofolate-[Glu](5) [lysosome] + haxglutamyl folate (DHF)_C44H49N12O21 [extraorganism] + haxglutamyl folate (DHF)_C44H49N12O21 [lysosome] + pentaglutamyl folate (THF)_C39H45N11O18 [extraorganism] + 5,6,7,8-Tetrahydrofolate [lysosome] + 18 L-Glutamate_C5H8NO4 [extraorganism] + hexaglutamyl folate (THF)_C44H51N12O21 [lysosome] + 5,6,7,8-Tetrahydrofolate [extraorganism] + 10-Formyltetrahydrofolate [extraorganism] + 7,8-Dihydrofolate [lysosome] | several | 2.4.1.144 | - | -
ISO_667 | Geranyl diphosphate_C10H17O7P2 [cytosol] + Farnesyl diphosphate_C15H25O7P2 [cytosol] + UDP-N-acetyl-D-glucosamine_C17H25N3O17P2 [GolgiApparatus] + Dimethylallyl diphosphate_C5H9O7P2 [cytosol] + ((N-acetyl-D-glucosaminyl)3-(alpha-D-mannosyl)2-beta-D-mannosyl-diacetylchitobiosyl)-L-asparagine (protein)_C58H96N5O40X [GolgiApparatus] + 3 Isopentenyl diphosphate_C5H9O7P2 [cytosol] => Geranyl diphosphate_C10H17O7P2 [cytosol] + Farnesyl diphosphate_C15H25O7P2 [cytosol] + UDP_C9H11N2O12P2 [GolgiApparatus] + ((N-acetyl-D-glucosaminyl)4-(alpha-D-mannosyl)2-beta-D-mannosyl-diacetylchitobiosyl)-L-asparagine (protein)_C66H109N6O45X [GolgiApparatus] + H+_H [GolgiApparatus] + Geranylgeranyl diphosphate_C20H33O7P2 [cytosol] + 3 Diphosphate_HO7P2 [cytosol] | several | 2.5.1.10, 2.4.1.155, 2.5.1.29, 2.5.1.1 | - | -
ISO_935 | UDPglucose_C15H22N2O17P2 [cytosol] + UDP-D-xylose_C14H20N2O16P2 [cytosol] + 2 UMP_C9H11N2O9P [GolgiApparatus] <=> UDP-D-xylose_C14H20N2O16P2 [GolgiApparatus] + 2 UMP_C9H11N2O9P [cytosol] + UDPglucose_C15H22N2O17P2 [GolgiApparatus] | several | - | - | -
ISO_240 | UDPgalactose_C15H22N2O17P2 [cytosol] + 2 UMP_C9H11N2O9P [GolgiApparatus] + UDP-N-acetyl-D-galactosamine_C17H25N3O17P2 [cytosol] <=> 2 UMP_C9H11N2O9P [cytosol] + UDP-N-acetyl-D-galactosamine_C17H25N3O17P2 [GolgiApparatus] + UDPgalactose_C15H22N2O17P2 [GolgiApparatus] | several | - | - | -
ISO_397 | UMP_C9H11N2O9P [cytosol] + UMP_C9H11N2O9P [endoplasmicReticulum] + UDP-D-glucuronate_C15H19N2O18P2 [endoplasmicReticulum] + UDP-N-acetyl-D-galactosamine_C17H25N3O17P2 [cytosol] <=> UMP_C9H11N2O9P [cytosol] + UMP_C9H11N2O9P [endoplasmicReticulum] + UDP-N-acetyl-D-galactosamine_C17H25N3O17P2 [endoplasmicReticulum] + UDP-D-glucuronate_C15H19N2O18P2 [cytosol] | several | - | - | -
ISO_247 | hyaluronan biosynthesis, precursor 1_C14H20NO11 [extraorganism] + 2 UDP-N-acetyl-D-glucosamine_C17H25N3O17P2 [cytosol] + 2 UDP-D-glucuronate_C15H19N2O18P2 [cytosol] => hyaluronan biosynthesis, precursor 1_C14H20NO11 [extraorganism] + hyaluronan_C28H40N2O22 [extraorganism] + 4 UDP_C9H11N2O12P2 [cytosol] + 4 H+_H [cytosol] | several | 2.4.1.212 | - | -
_5-Methyltetrahydrofolate transport via receptor binding and protolysis | 5-Methyltetrahydrofolate [extraorganism] <=> 5-Methyltetrahydrofolate [cytosol] | several | - | - | -
ISO_827 | Thymidine_C10H14N2O5 [extraorganism] => Thymidine_C10H14N2O5 [cytosol] | several | - | - | -
heme transport | Protoheme_C34H30FeN4O4 [extraorganism] => Protoheme_C34H30FeN4O4 [cytosol] | several | - | - | -
ISO_248 | sphingomyelin (homo sapiens)_C23H48N2O5PFULLRCO [GolgiApparatus] + sphingomyelin (homo sapiens)_C23H48N2O5PFULLRCO [lysosome] + H2O_H2O [GolgiApparatus] + H2O_H2O [lysosome] => H+_H [GolgiApparatus] + H+_H [lysosome] + ceramide (homo sapiens)_C18H36NO2FULLRCO [lysosome] + Choline phosphate_C5H13NO4P [GolgiApparatus] + Choline phosphate_C5H13NO4P [lysosome] + ceramide (homo sapiens)_C18H36NO2FULLRCO [GolgiApparatus] | several | - | - | -
ISO_408 | Hydroxymethylglutaryl-CoA_C27H39N7O20P3S [mitochondria] + Hydroxymethylglutaryl-CoA_C27H39N7O20P3S [peroxisome] => Acetoacetate_C4H5O3 [mitochondria] + Acetyl-CoA_C23H34N7O17P3S [mitochondria] + Acetoacetate_C4H5O3 [peroxisome] + Acetyl-CoA_C23H34N7O17P3S [peroxisome] | several | 4.1.3.4 | - | -
ISO_356 | Thymidine_C10H14N2O5 [extraorganism] => Thymidine_C10H14N2O5 [cytosol] | several | - | - | -
ISO_7 | Nicotinamide adenine dinucleotide phosphate_C21H25N7O17P3 [extraorganism] + 2 H2O_H2O [extraorganism] + ADPribose_C15H21N5O14P2 [extraorganism] + Nicotinamide adenine dinucleotide_C21H26N7O14P2 [extraorganism] => ADPribose_C15H21N5O14P2 [cytosol] + 2 H+_H [extraorganism] + ADPribose_C15H21N5O14P2 [extraorganism] + 2 Nicotinamide_C6H6N2O [extraorganism] + ADPribose 2'-phosphate_C15H20N5O17P3 [extraorganism] | several | 3.2.2.5, 3.2.2.6 | - | -

Subsystem: Transport reactions